Pathway: Teichoic acid biosynthesis - Salmonella enterica subsp. enterica serovar Typhimurium T000240
KEGG pathway sem00552
Organism: Salmonella enterica subsp. enterica serovar Typhimurium T000240 (Prokaryotes > Bacteria > Enterobacteria > Salmonella)
Genes are placed on KEGG's reference pathway by orthology. The organism may not use every step.
Class: Metabolism > Glycan biosynthesis and metabolism

Teichoic acids (TAs) are a class of cell surface glycopolymers found in the cell wall of Gram-positive bacteria. They are anionic polymers consisting of glycerol phosphate (GroP) or ribitol phosphate (RboP) repeat units linked by phosphodiester bonds. There are two types of teichoic acids: wall teichoic acid (WTA), which is attached to peptidoglycan by a disaccharide linkage unit, and lipoteichoic acid (LTA), which is attached to the plasma membrane by the Glc-DAG anchor. The repat units of both WTA and LTA may further be modified by glycosyl residues and/or D-alanine esters, generating structural variations.

Reactions:
di-trans,poly-cis-Undecaprenyl diphosphate => di-trans,poly-cis-Undecaprenyl phosphate. di-trans,poly-cis-Undecaprenyl diphosphate + H2O <=> di-trans,poly-cis-Undecaprenyl phosphate + Orthophosphate (R05627, EC 3.6.1.27). Catalysed by undecaprenyl-diphosphatase: STMDT12_C32630; undecaprenyl-diphosphatase: STMDT12_C09210.
UDP-N-acetyl-D-glucosamine + di-trans,poly-cis-Undecaprenyl phosphate => N-Acetyl-alpha-D-glucosaminyl-diphospho-ditrans,octacis-undecaprenol. UDP-N-acetyl-D-glucosamine + di-trans,poly-cis-Undecaprenyl phosphate <=> N-Acetyl-alpha-D-glucosaminyl-diphospho-ditrans,octacis-undecaprenol + UMP (R12859, EC 2.7.8.33). Catalysed by UDP-GlcNAc:undecaprenyl-phosphate/decaprenyl-phosphate GlcNAc-1-phosphate transferase: STMDT12_C40720.
